1759399.3 (emmamglass/PATHGENN): Nitrotoluene degradation
Organism: Streptococcus sp. A12
3 reactions and 1 gene.
The model file names no subsystems; reactions are grouped by the subsystem or pathway that their identifiers have in BiGG, VMH, KEGG or MetaCyc, so a group may be only a fragment of its pathway.
Identifiers like ccyn:CGC48_05255 are KEGG genes, often of other species, which seem to stand in for this genome's matching genes.

- Trinitrotoluene + 2 NADPH + 2 H+ <=> 4-Hydroxylamino-2,6-dinitrotoluene + H2O + 2 NADP in the cytosol. rxn07804 (EC 1.-.-.-), encoded by ccyn:CGC48_05255.
- 2 NADH + 2 H+ + Trinitrotoluene <=> H2O + 2 NAD + 4-Hydroxylamino-2,6-dinitrotoluene in the cytosol. rxn07807 (EC 1.-.-.-), encoded by ccyn:CGC48_05255.
- 2 NADH + 2 H+ + Trinitrotoluene <=> 2-Hydroxylamino-4,6-dinitrotoluene + H2O + 2 NAD in the cytosol. rxn07832 (EC 1.-.-.-), encoded by ccyn:CGC48_05255.